# Fatty acid biosynthesis - Bacillus pumilus SH-B9
KEGG pathway bpus00061
Organism: Bacillus pumilus SH-B9 (Prokaryotes > Bacteria > Bacilli > Bacillus)
The steps and any description are KEGG's general ones. This genome's genes are matched to them by orthology.
Class: Metabolism > Lipid metabolism

[Fatty acid biosynthesis, elongation (module M00083, complete in this genome)]
1. Acetyl-[acyl-carrier protein] + Malonyl-[acyl-carrier protein] => Acetoacetyl-[acp]. Acetyl-[acyl-carrier protein] + Malonyl-[acyl-carrier protein] <=> Acetoacetyl-[acp] + CO2 + Acyl-carrier protein (R04355, EC 2.3.1.179). Catalysed by 3-oxoacyl-[acyl-carrier-protein] synthase II: UP12_05645, UP12_01265.
2. Acetoacetyl-[acp] <=> (3R)-3-Hydroxybutanoyl-[acyl-carrier protein]. (3R)-3-Hydroxybutanoyl-[acyl-carrier protein] + NADP+ <=> Acetoacetyl-[acp] + NADPH + H+ (R04533, EC 1.1.1.100). Catalysed by 3-oxoacyl-[acyl-carrier protein] reductase: UP12_06240, fabG (UP12_08265), UP12_07750, fabG (UP12_13170), UP12_06730, UP12_06235.
3. (3R)-3-Hydroxybutanoyl-[acyl-carrier protein] <=> But-2-enoyl-[acyl-carrier protein]. (3R)-3-Hydroxybutanoyl-[acyl-carrier protein] <=> But-2-enoyl-[acyl-carrier protein] + H2O (R04428, EC 4.2.1.59). Catalysed by 3-hydroxyacyl-[acyl-carrier-protein] dehydratase: UP12_16990.
4. But-2-enoyl-[acyl-carrier protein] <=> Butyryl-[acp]. Butyryl-[acp] + NAD+ <=> But-2-enoyl-[acyl-carrier protein] + NADH + H+ (R04429, EC 1.3.1.9). Catalysed by enoyl-[acyl-carrier protein] reductase I: UP12_05845. Alternatively: Butyryl-[acp] + NADP+ <=> But-2-enoyl-[acyl-carrier protein] + NADPH + H+ (R04430, EC 1.3.1.10, 1.3.1.104). Catalysed by enoyl-[acyl-carrier protein] reductase I: UP12_05845; enoyl-[acyl-carrier protein] reductase III: UP12_04370.
5. Butyryl-[acp] + Malonyl-[acyl-carrier protein] => 3-Oxohexanoyl-[acp]. Butyryl-[acp] + Malonyl-[acyl-carrier protein] <=> 3-Oxohexanoyl-[acp] + CO2 + Acyl-carrier protein (R04952, EC 2.3.1.179). Catalysed by 3-oxoacyl-[acyl-carrier-protein] synthase II: UP12_05645, UP12_01265.
6. 3-Oxohexanoyl-[acp] <=> (3R)-3-Hydroxyhexanoyl-[acyl-carrier protein]. (3R)-3-Hydroxyhexanoyl-[acyl-carrier protein] + NADP+ <=> 3-Oxohexanoyl-[acp] + NADPH + H+ (R04953, EC 1.1.1.100). Catalysed by 3-oxoacyl-[acyl-carrier protein] reductase: UP12_06240, fabG, UP12_07750, UP12_06730, UP12_06235.
7. (3R)-3-Hydroxyhexanoyl-[acyl-carrier protein] <=> trans-Hex-2-enoyl-[acp]. (3R)-3-Hydroxyhexanoyl-[acyl-carrier protein] <=> trans-Hex-2-enoyl-[acp] + H2O (R04954, EC 4.2.1.59). Catalysed by 3-hydroxyacyl-[acyl-carrier-protein] dehydratase: UP12_16990.
8. trans-Hex-2-enoyl-[acp] <=> Hexanoyl-[acp]. Hexanoyl-[acp] + NAD+ <=> trans-Hex-2-enoyl-[acp] + NADH + H+ (R04955, EC 1.3.1.9). Catalysed by enoyl-[acyl-carrier protein] reductase I: UP12_05845. Alternatively: Hexanoyl-[acp] + NADP+ <=> trans-Hex-2-enoyl-[acp] + NADPH + H+ (R04956, EC 1.3.1.10, 1.3.1.104). Catalysed by enoyl-[acyl-carrier protein] reductase I: UP12_05845; enoyl-[acyl-carrier protein] reductase III: UP12_04370.
9. Hexanoyl-[acp] + Malonyl-[acyl-carrier protein] => 3-Oxooctanoyl-[acp]. Hexanoyl-[acp] + Malonyl-[acyl-carrier protein] <=> 3-Oxooctanoyl-[acp] + CO2 + Acyl-carrier protein (R04957, EC 2.3.1.179). Catalysed by 3-oxoacyl-[acyl-carrier-protein] synthase II: UP12_05645, UP12_01265.
10. 3-Oxooctanoyl-[acp] <=> (3R)-3-Hydroxyoctanoyl-[acyl-carrier protein]. (3R)-3-Hydroxyoctanoyl-[acyl-carrier protein] + NADP+ <=> 3-Oxooctanoyl-[acp] + NADPH + H+ (R04536, EC 1.1.1.100). Catalysed by 3-oxoacyl-[acyl-carrier protein] reductase: UP12_06240, fabG, UP12_07750, UP12_06730, UP12_06235.
11. (3R)-3-Hydroxyoctanoyl-[acyl-carrier protein] <=> trans-Oct-2-enoyl-[acp]. (3R)-3-Hydroxyoctanoyl-[acyl-carrier protein] <=> trans-Oct-2-enoyl-[acp] + H2O (R04537, EC 4.2.1.59). Catalysed by 3-hydroxyacyl-[acyl-carrier-protein] dehydratase: UP12_16990.
12. trans-Oct-2-enoyl-[acp] <=> Octanoyl-[acp]. Octanoyl-[acp] + NAD+ <=> trans-Oct-2-enoyl-[acp] + NADH + H+ (R04958, EC 1.3.1.9). Catalysed by enoyl-[acyl-carrier protein] reductase I: UP12_05845. Alternatively: Octanoyl-[acp] + NADP+ <=> trans-Oct-2-enoyl-[acp] + NADPH + H+ (R04959, EC 1.3.1.10, 1.3.1.104). Catalysed by enoyl-[acyl-carrier protein] reductase I: UP12_05845; enoyl-[acyl-carrier protein] reductase III: UP12_04370.
13. Octanoyl-[acp] + Malonyl-[acyl-carrier protein] => 3-Oxodecanoyl-[acp]. Octanoyl-[acp] + Malonyl-[acyl-carrier protein] <=> 3-Oxodecanoyl-[acp] + CO2 + Acyl-carrier protein (R04960, EC 2.3.1.179). Catalysed by 3-oxoacyl-[acyl-carrier-protein] synthase II: UP12_05645, UP12_01265.
14. 3-Oxodecanoyl-[acp] <=> (3R)-3-Hydroxydecanoyl-[acyl-carrier protein]. (3R)-3-Hydroxydecanoyl-[acyl-carrier protein] + NADP+ <=> 3-Oxodecanoyl-[acp] + NADPH (R04534, EC 1.1.1.100). Catalysed by 3-oxoacyl-[acyl-carrier protein] reductase: UP12_06240, fabG, UP12_07750, UP12_06730, UP12_06235.
15. (3R)-3-Hydroxydecanoyl-[acyl-carrier protein] <=> trans-Dec-2-enoyl-[acp]. (3R)-3-Hydroxydecanoyl-[acyl-carrier protein] <=> trans-Dec-2-enoyl-[acp] + H2O (R04535, EC 4.2.1.59). Catalysed by 3-hydroxyacyl-[acyl-carrier-protein] dehydratase: UP12_16990.
16. trans-Dec-2-enoyl-[acp] <=> Decanoyl-[acp]. Decanoyl-[acp] + NAD+ <=> trans-Dec-2-enoyl-[acp] + NADH + H+ (R04961, EC 1.3.1.9). Catalysed by enoyl-[acyl-carrier protein] reductase I: UP12_05845. Alternatively: Decanoyl-[acp] + NADP+ <=> trans-Dec-2-enoyl-[acp] + NADPH + H+ (R04962, EC 1.3.1.10, 1.3.1.104). Catalysed by enoyl-[acyl-carrier protein] reductase I: UP12_05845; enoyl-[acyl-carrier protein] reductase III: UP12_04370.
17. Decanoyl-[acp] + Malonyl-[acyl-carrier protein] => 3-Oxododecanoyl-[acp]. Decanoyl-[acp] + Malonyl-[acyl-carrier protein] <=> 3-Oxododecanoyl-[acp] + CO2 + Acyl-carrier protein (R04963, EC 2.3.1.179). Catalysed by 3-oxoacyl-[acyl-carrier-protein] synthase II: UP12_05645, UP12_01265.
18. 3-Oxododecanoyl-[acp] <=> (3R)-3-Hydroxydodecanoyl-[acyl-carrier protein]. (3R)-3-Hydroxydodecanoyl-[acyl-carrier protein] + NADP+ <=> 3-Oxododecanoyl-[acp] + NADPH + H+ (R04964, EC 1.1.1.100). Catalysed by 3-oxoacyl-[acyl-carrier protein] reductase: UP12_06240, fabG, UP12_07750, UP12_06730, UP12_06235.
19. (3R)-3-Hydroxydodecanoyl-[acyl-carrier protein] <=> trans-Dodec-2-enoyl-[acp]. (3R)-3-Hydroxydodecanoyl-[acyl-carrier protein] <=> trans-Dodec-2-enoyl-[acp] + H2O (R04965, EC 4.2.1.59). Catalysed by 3-hydroxyacyl-[acyl-carrier-protein] dehydratase: UP12_16990.
20. trans-Dodec-2-enoyl-[acp] <=> Dodecanoyl-[acyl-carrier protein]. Dodecanoyl-[acyl-carrier protein] + NAD+ <=> trans-Dodec-2-enoyl-[acp] + NADH + H+ (R04724, EC 1.3.1.9). Catalysed by enoyl-[acyl-carrier protein] reductase I: UP12_05845. Alternatively: Dodecanoyl-[acyl-carrier protein] + NADP+ <=> trans-Dodec-2-enoyl-[acp] + NADPH + H+ (R04725, EC 1.3.1.10, 1.3.1.104). Catalysed by enoyl-[acyl-carrier protein] reductase I: UP12_05845; enoyl-[acyl-carrier protein] reductase III: UP12_04370.
21. Dodecanoyl-[acyl-carrier protein] + Malonyl-[acyl-carrier protein] => 3-Oxotetradecanoyl-[acp]. Dodecanoyl-[acyl-carrier protein] + Malonyl-[acyl-carrier protein] <=> 3-Oxotetradecanoyl-[acp] + CO2 + Acyl-carrier protein (R04726, EC 2.3.1.179). Catalysed by 3-oxoacyl-[acyl-carrier-protein] synthase II: UP12_05645, UP12_01265.
22. 3-Oxotetradecanoyl-[acp] <=> (3R)-3-Hydroxytetradecanoyl-[acyl-carrier protein]. (3R)-3-Hydroxytetradecanoyl-[acyl-carrier protein] + NADP+ <=> 3-Oxotetradecanoyl-[acp] + NADPH + H+ (R04566, EC 1.1.1.100). Catalysed by 3-oxoacyl-[acyl-carrier protein] reductase: UP12_06240, fabG, UP12_07750, UP12_06730, UP12_06235.
23. (3R)-3-Hydroxytetradecanoyl-[acyl-carrier protein] <=> trans-Tetradec-2-enoyl-[acp]. (3R)-3-Hydroxytetradecanoyl-[acyl-carrier protein] <=> trans-Tetradec-2-enoyl-[acp] + H2O (R04568, EC 4.2.1.59). Catalysed by 3-hydroxyacyl-[acyl-carrier-protein] dehydratase: UP12_16990.
24. trans-Tetradec-2-enoyl-[acp] <=> Tetradecanoyl-[acp]. Tetradecanoyl-[acp] + NAD+ <=> trans-Tetradec-2-enoyl-[acp] + NADH + H+ (R04966, EC 1.3.1.9). Catalysed by enoyl-[acyl-carrier protein] reductase I: UP12_05845. Alternatively: Tetradecanoyl-[acp] + NADP+ <=> trans-Tetradec-2-enoyl-[acp] + NADPH + H+ (R04967, EC 1.3.1.10, 1.3.1.104). Catalysed by enoyl-[acyl-carrier protein] reductase I: UP12_05845; enoyl-[acyl-carrier protein] reductase III: UP12_04370.
25. Tetradecanoyl-[acp] + Malonyl-[acyl-carrier protein] => 3-Oxohexadecanoyl-[acp]. Tetradecanoyl-[acp] + Malonyl-[acyl-carrier protein] <=> 3-Oxohexadecanoyl-[acp] + CO2 + Acyl-carrier protein (R04968, EC 2.3.1.179). Catalysed by 3-oxoacyl-[acyl-carrier-protein] synthase II: UP12_05645, UP12_01265.
26. 3-Oxohexadecanoyl-[acp] <=> (3R)-3-Hydroxypalmitoyl-[acyl-carrier protein]. (3R)-3-Hydroxypalmitoyl-[acyl-carrier protein] + NADP+ <=> 3-Oxohexadecanoyl-[acp] + NADPH + H+ (R04543, EC 1.1.1.100). Catalysed by 3-oxoacyl-[acyl-carrier protein] reductase: UP12_06240, fabG, UP12_07750, UP12_06730, UP12_06235.
27. (3R)-3-Hydroxypalmitoyl-[acyl-carrier protein] <=> trans-Hexadec-2-enoyl-[acp]. (3R)-3-Hydroxypalmitoyl-[acyl-carrier protein] <=> trans-Hexadec-2-enoyl-[acp] + H2O (R04544, EC 4.2.1.59). Catalysed by 3-hydroxyacyl-[acyl-carrier-protein] dehydratase: UP12_16990.
28. trans-Hexadec-2-enoyl-[acp] <=> Hexadecanoyl-[acp]. Hexadecanoyl-[acp] + NAD+ <=> trans-Hexadec-2-enoyl-[acp] + NADH + H+ (R04969, EC 1.3.1.9). Catalysed by enoyl-[acyl-carrier protein] reductase I: UP12_05845. Alternatively: Hexadecanoyl-[acp] + NADP+ <=> trans-Hexadec-2-enoyl-[acp] + NADPH + H+ (R04970, EC 1.3.1.10, 1.3.1.104). Catalysed by enoyl-[acyl-carrier protein] reductase I: UP12_05845; enoyl-[acyl-carrier protein] reductase III: UP12_04370.

[Fatty acid biosynthesis, initiation (module M00082, complete in this genome)]
1. Acetyl-CoA <=> Malonyl-CoA. ATP + Acetyl-CoA + HCO3- <=> ADP + Orthophosphate + Malonyl-CoA (R00742, EC 6.4.1.2). Catalysed by acetyl-CoA carboxylase, biotin carboxylase subunit: UP12_09145, UP12_11000; acetyl-CoA carboxylase carboxyl transferase subunit alpha: UP12_05950, UP12_13115; acetyl-CoA carboxylase carboxyl transferase subunit beta: UP12_13120; acetyl-CoA carboxylase biotin carboxyl carrier protein: UP12_09140, UP12_11005.
2. Malonyl-CoA => Malonyl-[acyl-carrier protein]. Malonyl-CoA + Acyl-carrier protein <=> CoA + Malonyl-[acyl-carrier protein] (R01626, EC 2.3.1.39). Catalysed by [acyl-carrier-protein] S-malonyltransferase: UP12_07745.
3. From the substrate of step 1: Acetyl-CoA => Acetyl-[acyl-carrier protein]. Reaction R01624. No gene is listed for this step.
4. Acetyl-[acyl-carrier protein] + Malonyl-[acyl-carrier protein] => Acetoacetyl-[acp]. Reaction R04355 (UP12_05645, UP12_01265), as in step 1 of module M00083.
- Alternative to steps 3-4: Acetyl-CoA + Malonyl-[acyl-carrier protein] => Acetoacetyl-[acp]. Acetyl-CoA + Malonyl-[acyl-carrier protein] <=> Acetoacetyl-[acp] + CoA + CO2 (R10707, EC 2.3.1.180). Catalysed by 3-oxoacyl-[acyl-carrier-protein] synthase III: UP12_05640.

[Further reactions]
- Hexadecanoic acid => Palmitoyl-CoA. ATP + Hexadecanoic acid + CoA <=> AMP + Palmitoyl-CoA + Diphosphate (R01280, EC 6.2.1.3). Catalysed by long-chain-fatty-acid---CoA ligase: UP12_12875, UP12_05195.
- Acyl-[acyl-carrier protein] + Malonyl-[acyl-carrier protein] => 3-Oxoacyl-[acyl-carrier protein]. Acyl-[acyl-carrier protein] + Malonyl-[acyl-carrier protein] <=> 3-Oxoacyl-[acyl-carrier protein] + CO2 + Acyl-carrier protein (R02768, EC 2.3.1.179). Catalysed by 3-oxoacyl-[acyl-carrier-protein] synthase II: UP12_05645, UP12_01265.
- 3-Oxoacyl-[acyl-carrier protein] <=> (3R)-3-Hydroxyacyl-[acyl-carrier protein]. (3R)-3-Hydroxyacyl-[acyl-carrier protein] + NADP+ <=> 3-Oxoacyl-[acyl-carrier protein] + NADPH + H+ (R02767, EC 1.1.1.100). Catalysed by 3-oxoacyl-[acyl-carrier protein] reductase: UP12_06240, fabG, UP12_07750, UP12_06730, UP12_06235.
- (3R)-3-Hydroxyacyl-[acyl-carrier protein] <=> trans-2,3-Dehydroacyl-[acyl-carrier protein]. (3R)-3-Hydroxyacyl-[acyl-carrier protein] <=> trans-2,3-Dehydroacyl-[acyl-carrier protein] + H2O (R10208, EC 4.2.1.59). Catalysed by 3-hydroxyacyl-[acyl-carrier-protein] dehydratase: UP12_16990.
- trans-2,3-Dehydroacyl-[acyl-carrier protein] <=> Acyl-[acyl-carrier protein]. Acyl-[acyl-carrier protein] + NAD+ <=> trans-2,3-Dehydroacyl-[acyl-carrier protein] + NADH + H+ (R01403, EC 1.3.1.9). Catalysed by enoyl-[acyl-carrier protein] reductase I: UP12_05845.
- trans-2,3-Dehydroacyl-[acyl-carrier protein] <=> Acyl-[acyl-carrier protein]. Acyl-[acyl-carrier protein] + NADP+ <=> trans-2,3-Dehydroacyl-[acyl-carrier protein] + NADPH + H+ (R01404, EC 1.3.1.10, 1.3.1.104). Catalysed by enoyl-[acyl-carrier protein] reductase I: UP12_05845; enoyl-[acyl-carrier protein] reductase III: UP12_04370.
- Hexadecanoyl-[acp] + Malonyl-[acyl-carrier protein] => 3-Oxostearoyl-[acp]. Hexadecanoyl-[acp] + Malonyl-[acyl-carrier protein] <=> 3-Oxostearoyl-[acp] + Acyl-carrier protein + CO2 (R07762, EC 2.3.1.179). Catalysed by 3-oxoacyl-[acyl-carrier-protein] synthase II: UP12_05645, UP12_01265.
- 3-Oxostearoyl-[acp] <=> (3R)-3-Hydroxyoctadecanoyl-[acyl-carrier protein]. 3-Oxostearoyl-[acp] + NADPH + H+ <=> (3R)-3-Hydroxyoctadecanoyl-[acyl-carrier protein] + NADP+ (R07763, EC 1.1.1.100). Catalysed by 3-oxoacyl-[acyl-carrier protein] reductase: UP12_06240, fabG, UP12_07750, UP12_06730, UP12_06235.
- (3R)-3-Hydroxyoctadecanoyl-[acyl-carrier protein] <=> (2E)-Octadecenoyl-[acp]. (3R)-3-Hydroxyoctadecanoyl-[acyl-carrier protein] <=> (2E)-Octadecenoyl-[acp] + H2O (R07764, EC 2.3.1.-, 4.2.1.-). Catalysed by 3-hydroxyacyl-[acyl-carrier-protein] dehydratase: UP12_16990.
- (2E)-Octadecenoyl-[acp] <=> Octadecanoyl-[acyl-carrier protein]. (2E)-Octadecenoyl-[acp] + NADH + H+ <=> Octadecanoyl-[acyl-carrier protein] + NAD+ (R07765, EC 1.3.1.9). Catalysed by enoyl-[acyl-carrier protein] reductase I: UP12_05845.
- Long-chain fatty acid => Long-chain acyl-CoA. ATP + Long-chain fatty acid + CoA <=> AMP + Diphosphate + Long-chain acyl-CoA (R00390, EC 6.2.1.3). Catalysed by long-chain-fatty-acid---CoA ligase: UP12_12875, UP12_05195.

[Other genes on the map]
- UP12_07755: acyl carrier protein [K02078]

[Modules complete in this genome]
- beta-Oxidation, acyl-CoA synthesis (M00086)
- Fatty acid biosynthesis, initiation (M00082)
- Fatty acid biosynthesis, elongation (M00083)
